Organism: Rattus norvegicus
Category: Metabolic

Reactions
1. NADH + Dihydroxyacetone phosphate + Hydrogen Ion => NAD + Glycerol 3-phosphate; catalyst: Glycerol-3-phosphate dehydrogenase [NAD(+)], cytoplasmic (Gpd1l)
2. Stearoyl-CoA + Glycerol 3-phosphate => Coenzyme A + LPA(18:0/0:0); catalyst: Glycerol-3-phosphate acyltransferase 2, mitochondrial (Gpat2)
3. Transport: LPA(18:0/0:0) [Mitochondrial Outer Membrane] => LPA(18:0/0:0) [Endoplasmic Reticulum Membrane]
4. LPA(18:0/0:0) + Eicosadienoyl-CoA => Coenzyme A + PA(18:0/20:2(11Z,14Z)); catalyst: 1-acylglycerol-3-phosphate O-acyltransferase 1
5. Water + PA(18:0/20:2(11Z,14Z)) => Phosphate + DG(18:0/20:2(11Z,14Z)/0:0); catalyst: Lipin 2
6. Docosadienoyl-CoA + DG(18:0/20:2(11Z,14Z)/0:0) => Coenzyme A + TG(18:0/20:2(11Z,14Z)/22:2(13Z,16Z)); catalyst: Diacylglycerol O-acyltransferase (Dgat1)

Linked pathways
Glycolysis via Dihydroxyacetone phosphate

Proteins
Glycerol-3-phosphate dehydrogenase [NAD(+)] (Gpd1l, D3ZAP9); Glycerol-3-phosphate acyltransferase 2, mitochondrial (Gpat2, D3ZI76); 1-acylglycerol-3-phosphate O-acyltransferase 1; Lipin 2; Diacylglycerol O-acyltransferase 1 (Dgat1, Q9ERM3)

Metabolites
Coenzyme A; DG(18:0/20:2(11Z,14Z)/0:0); Dihydroxyacetone phosphate; Docosadienoyl-CoA; Eicosadienoyl-CoA; Glycerol 3-phosphate; Hydrogen Ion; LPA(18:0/0:0); NAD; NADH; PA(18:0/20:2(11Z,14Z)); Phosphate; Stearoyl-CoA; TG(18:0/20:2(11Z,14Z)/22:2(13Z,16Z)); Water

Description
A triglyceride (TG, triacylglycerol, TAG, or triacylglyceride) is an ester derived from glycerol and three fatty acids. Triglycerides are the main constituents of body fat in humans and other animals, as well as vegetable fat. They are also present in the blood to enable the bidirectional transference of adipose fat and blood glucose from the liver, and are a major component of human skin oils (Wikipedia). De novo biosynthesis of triglycerides is also known as the phosphatidic acid pathway, and it is mainly associated with the liver and adipose tissue. All membrane-localized enzymes are coloured dark green in the image. First, dihydroxyacetone phosphate (or glycerone phosphate) from glycolysis is used by the cytosolic enzyme glycerol-3-phosphate dehydrogenase [NAD(+)] to synthesize sn-glycerol 3-phosphate. Second, the mitochondrial outer membrane enzyme glycerol-3-phosphate acyltransferase esterifies an acyl-group to the sn-1 position of sn-glycerol 3-phosphate to form 1-acyl-sn-glycerol 3-phosphate (lysophosphatidic acid or LPA). The next three steps are localized to the endoplasmic reticulum membrane. The enzyme 1-acyl-sn-glycerol-3-phosphate acyltransferase converts LPA into phosphatidic acid (1,2-diacyl-sn-glycerol 3-phosphate) by esterifying an acyl-group to the sn-2 position of the glycerol backbone. Next, magnesium-dependent phosphatidate phosphatase catalyzes the conversion of phosphatidic acid into diacylglycerol. Last, the enzyme diacylglycerol O-acyltransferase synthesizes triacylglycerol from diacylglycerol and a fatty acyl-CoA.

Pathway: De Novo Triacylglycerol Biosynthesis TG(18:0/20:2(11Z,14Z)/22:2(13Z,16Z)) (SMP0090005, PW091025)